Path2Models BMID000000142452: Lipoic acid metabolism
Organism: Paenibacillus mucilaginosus K02
4 reactions and 3 genes.
The model assigns no subsystems; reactions are grouped by the KEGG pathway of their KEGG reaction, so a group may be only a fragment of its pathway. Arrows are two-way because the pipeline did not curate directions.

1. octanoyl-[acp]:sulfur sulfurtransferase, EC 2.8.1.8
   2 5'-deoxyadenosine + 2 L-methionine zwitterion + Lipoyl-[acp] ⇌ 2 S-adenosyl-L-methionine + 2 a sulfur acceptor + octanoyl-[acyl-carrier protein]  (intracellular)
   Genes: B2K_05190

2. protein N6-(octanoyl)lysine:sulfur sulfurtransferase, EC 2.8.1.8
   2 5'-deoxyadenosine + 2 L-methionine zwitterion + a [lipoyl-carrier protein] N6-lipoyl-L-lysine ⇌ 2 S-adenosyl-L-methionine + Protein N6-(octanoyl)lysine + 2 a sulfur acceptor  (intracellular)
   Genes: B2K_05190

3. R07771, EC 2.7.7.63
   AMP + a [lipoyl-carrier protein] N6-lipoyl-L-lysine ⇌ lipoyl-AMP(1-) + apoprotein  (intracellular)
   Genes: B2K_10085 or B2K_24375

4. ATP:lipoate adenylyltransferase, EC 2.7.7.63
   H(+) + lipoate + ATP ⇌ diphosphate(3-) + lipoyl-AMP(1-)  (intracellular)
   Genes: B2K_10085 or B2K_24375

Genes: B2K_05190, B2K_10085, B2K_24375